Galactose metabolism in Staphylococcus hominis subsp hominis C80
Subsystem of EMBL GEMs Staphylococcus hominis subsp hominis C80, a genome-scale metabolic model of Staphylococcus hominis subsp hominis C80. It holds 3 reactions and 3 genes.
The model file names no subsystems; reactions are grouped by the subsystem or pathway that their identifiers have in BiGG, VMH, KEGG or MetaCyc, so a group may be only a fragment of its pathway.

- H2O + Lactose-6-phosphate → D-Glucose + D-Galactose 6-phosphate in the cytosol. 6-phospho-beta-galactosidase, encoded by WP_002455022.1.
- D-Galactose 6-phosphate ⇌ D-Tagatose 6-phosphate in the cytosol. Galactose-6-phosphate isomerase, encoded by WP_002455017.1 and WP_002455018.1.
- Alpha-D-Galactose 1-phosphate + H+ + UTP ⇌ Diphosphate + UDPgalactose in the cytosol. Galactose 1 phosphate uridylyltransferase (EC 2.7.7.64), no gene assigned.

Genes: WP_002455022.1, WP_002455017.1, WP_002455018.1